Glyoxylate and dicarboxylate metabolism in Moraxella catarrhalis BBH18
Subsystem of 1236608.7 (emmamglass/Bacterial_Pathogens_GENRE_Database), a genome-scale metabolic model of Moraxella catarrhalis BBH18. It holds 8 reactions and 14 genes.
The model file names no subsystems; reactions are grouped by the subsystem or pathway that their identifiers have in BiGG, VMH, KEGG or MetaCyc, so a group may be only a fragment of its pathway.
Identifiers like mct:MCR_1622 are KEGG genes, often of other species, which seem to stand in for this genome's matching genes.

1. ICL, EC 4.1.3.1
   D-threo-Isocitric acid <-> Glyoxalate + Succinate  (cytosol)
   Genes: mct:MCR_1622

2. Glycolate dehydrogenase (NAD), EC 1.1.1.26, 1.1.1.29, 1.1.99.14
   NAD + Glycolate <-> NADH + Glyoxalate + H+  (cytosol)
   Genes: mcat:MC25239_01463

3. CAT, EC 1.11.1.21, 1.11.1.6
   2 H2O2 -> O2 + 2 H2O  (cytosol)
   Genes: mct:MCR_1464

4. Phosphoglycolate Phosphatase, Glyoxysomal, EC 3.1.3.18
   2-Phosphoglycolate + H2O -> Glycolate + Phosphate  (cytosol)
   Genes: mct:MCR_0365 or haf:C8233_08010

5. (S)-2-Hydroxy-Acid Oxidase, EC 1.1.3.15
   O2 + Glycolate -> H2O2 + Glyoxalate  (cytosol)
   Genes: tta:Theth_0349

6. Aminomethyltransferase, EC 1.4.4.2, 1.8.1.4, 2.1.2.10
   NAD + Glycine + Tetrahydrofolate <-> NADH + CO2 + NH3 + 5-10-Methylenetetrahydrofolate  (cytosol)
   Genes: mct:MCR_1281 or pcay:FRD00_13045 or mct:MCR_1279 or mct:MCR_0073 or lte:JMUB4039_0651 or mct:MCR_1283

7. Nad+ Oxidoreductase, EC 1.17.1.9, 1.2.1.2
   NAD + Formate -> NADH + CO2  (cytosol)
   Genes: mbat:BN1208_1194

8. (3R)-3-Hydroxybutanoyl-CoA hydro-lyase, EC 4.2.1.55
   (R)-3-Hydroxybutanoyl-CoA <-> H2O + Crotonyl-CoA  (cytosol)
   Genes: spae:E2C16_15565

Genes: mct:MCR_1622, mct:MCR_1464, mct:MCR_0365, haf:C8233_08010, mct:MCR_1281, pcay:FRD00_13045, mct:MCR_1279, mct:MCR_0073, lte:JMUB4039_0651, mct:MCR_1283, mbat:BN1208_1194, mcat:MC25239_01463, spae:E2C16_15565, tta:Theth_0349